UTP and CTP dephosphorylation II in an organism or community that the file does not name
Subsystem of bin.57 (ParkinsonLab/Chicken_microbiome), a genome-scale metabolic model of an organism or community that the file does not name. It holds 3 reactions and 23 genes.

- H2O + ATP => ADP + Phosphate + H+ in the cytosol. ATP phosphohydrolase (protein-secreting) (EC 7.6.2.2, 3.6.3.44), encoded by k141_10061_4233_2506 and (k141_135594_12407_11490 or k141_295545_4458_2929 or k141_458484_218_1678 or k141_620147_1398_3119 or k141_632065_9354_7636 or k141_675981_5360_3822 or k141_694391_4396_5721 or k141_726289_8738_8022 or k141_784607_4836_5579 or k141_784607_2966_4021 or k141_902402_5387_4581) and (k141_200774_5167_4013 or k141_241681_4578_5768 or k141_801485_3615_2485) and (k141_409836_29083_28487 or k141_452416_1413_2042 or k141_871427_889_2) and k141_452416_517_1392 and (k141_567921_5178_3154 or k141_692083_1455_403 or k141_871427_1933_980).
- ATP + NH3 + UTP => ADP + Phosphate + 2 H+ + CTP in the cytosol. UTP:ammonia ligase(ADP-forming) (EC 6.3.4.2), encoded by k141_401576_3_1319.
- H2O + ATP + L-Glutamine + UTP => ADP + Phosphate + 2 H+ + L-Glutamate + CTP in the cytosol. UTP:L-glutamine amido-ligase (ADP-forming) (EC 6.3.4.2), encoded by k141_401576_3_1319.